Lactobacillus paracasei subsp. paracasei Lpp229 (Tjmoutinho/Lactobacillus): Ubiquinone and other terpenoid-quinone biosynthesis
Organism: Lacticaseibacillus paracasei subsp. paracasei Lpp229
7 reactions and 6 genes.
The model file names no subsystems; reactions are grouped by the subsystem or pathway that their identifiers have in BiGG, VMH, KEGG or MetaCyc, so a group may be only a fragment of its pathway.

1. L-Tyrosine:2-oxoglutarate aminotransferase, EC 2.6.1.1, 2.6.1.5, 2.6.1.57
   2-Oxoglutarate + L-Tyrosine ⇌ L-Glutamate + p-hydroxyphenylpyruvate  (cytosol)
   Genes: (1256197_._3_._peg_._1571 or 1256197_._3_._peg_._941) or (1256197_._3_._peg_._1409 or 1256197_._3_._peg_._39) or (1256197_._3_._peg_._1264 or 1256197_._3_._peg_._1561)

2. rxn03397_c, EC 2.1.1.201
   S-Adenosyl-L-methionine + 2-Octaprenyl-6-methoxy-1,4-benzoquinone → S-Adenosyl-homocysteine + H+ + 2-Octaprenyl-3-methyl-6-methoxy-1,4-benzoquinone  (cytosol)

3. 2-Octaprenyl-3-methyl-6-methoxy-1,4-benzoquinone ,NADPH2:oxygen oxidoreductase, EC 1.14.13.-
   NADPH + O2 + H+ + 2-Octaprenyl-3-methyl-6-methoxy-1,4-benzoquinone → H2O + NADP + 2-Octaprenyl-3-methyl-5-hydroxy-6-methoxy-1,4-benzoquinone  (cytosol)

4. 3-demethylubiquinone-9 3-o-methyltransferase, EC 2.1.1.64
   S-Adenosyl-L-methionine + 2-Octaprenyl-3-methyl-5-hydroxy-6-methoxy-1,4-benzoquinone → S-Adenosyl-homocysteine + H+ + Ubiquinone-8  (cytosol)

5. S-adenosyl-L-methionine:3-(all-trans-octaprenyl)benzene-1,2-diol 2-O-methyltransferase, EC 2.1.1.222
   S-Adenosyl-L-methionine + 2-Octaprenyl-6-hydroxyphenol → S-Adenosyl-homocysteine + H+ + 2-Octaprenyl-6-methoxyphenol  (cytosol)

6. all-trans-octaprenyl-diphosphate:4-hydroxybenzoate 3-octaprenyltransferase, EC 2.5.1.-, 2.5.1.39
   4-Hydroxybenzoate + Farnesylfarnesylgeraniol → PPi + H+ + 3-Octaprenyl-4-hydroxybenzoate  (cytosol)

7. 3-octaprenyl-4-hydroxybenzoate carboxy-lyase, EC 4.1.1.-
   H+ + 3-Octaprenyl-4-hydroxybenzoate → CO2 + 2-Octaprenylphenol  (cytosol)

Genes: 1256197_._3_._peg_._1571, 1256197_._3_._peg_._941, 1256197_._3_._peg_._1409, 1256197_._3_._peg_._39, 1256197_._3_._peg_._1264, 1256197_._3_._peg_._1561